# Nucleotide excision repair - Shewanella sp. MR-4
KEGG pathway she03420
Organism: Shewanella sp. MR-4 (Prokaryotes > Bacteria > other Gammaproteobacteria > Shewanella)
Derived from the reference map by orthology, which does not show that the pathway is active here.
Class: Genetic Information Processing > Replication and repair

## Genes
- Shewmr4_1730: transcription-repair coupling factor [K03723; EC 5.6.2.4]
- Shewmr4_3421: Excinuclease ABC subunit A [K03701]
- Shewmr4_2061: Excinuclease ABC subunit B [K03702]
- Shewmr4_1548: Excinuclease ABC subunit C [K03703]
- Shewmr4_0473: ATP-dependent DNA helicase UvrD [K03657; EC 5.6.2.4]
- Shewmr4_3905: DNA polymerase I [K02335; EC 2.7.7.7]
- Shewmr4_1508: DNA ligase, NAD-dependent [K01972; EC 6.5.1.2]
